One subsystem of Path2Models BMID000000141861, a genome-scale metabolic model of Mycoplasma mobile (strain ATCC 43663 / 163K / NCTC 11711): 12 reactions and 14 genes.
The model assigns no subsystems; reactions are grouped by the KEGG pathway of their KEGG reaction, so a group may be only a fragment of its pathway. Arrows are two-way because the pipeline did not curate directions.

1. acetyl-CoA:phosphate acetyltransferase, EC 2.3.1.8
   CoA + acetyl phosphate(2-) ⇌ acetyl-CoA(4-) + phosphate  (intracellular)
   Genes: MMOB1680 or MetaCyc_GH6Y_175_MONOMER

2. pyruvate:ferredoxin 2-oxidoreductase (CoA-acetylating), EC 1.2.7.-, 1.2.7.1
   H(+) + CO(2) + reduced ferredoxin + acetyl-CoA(4-) ⇌ CoA + oxidized ferredoxin + pyruvate  (intracellular)
   Genes: MMOB1750 or MMOB5800 or MMOB5810 or MMOB5820 or MMOB5830 or MMOB5840

3. 2-oxoglutarate:ferredoxin oxidoreductase (decarboxylating), EC 1.2.7.3
   2 H(+) + CO(2) + 2 reduced ferredoxin + succinyl-CoA(5-) ⇌ CoA + 2 oxidized ferredoxin + 2-oxoglutarate  (intracellular)
   Genes: MMOB1750 or MMOB5800

4. ATP:pyruvate,water phosphotransferase, EC 2.7.9.2
   H2O + pyruvate + ATP ⇌ 2 H(+) + AMP + phosphoenolpyruvate + phosphate  (intracellular)
   Genes: MMOB3210

5. ATP:acetate phosphotransferase, EC 2.7.2.1, 2.7.2.15
   acetyl phosphate(2-) + ADP ⇌ acetate + ATP  (intracellular)
   Genes: MMOB1690 or MetaCyc_GH6Y_176_MONOMER

6. 5,10-methylenetetrahydrofolate:NADP+ oxidoreductase, EC 1.5.1.5
   (6R)-5,10-methylenetetrahydrofolate + NADP(+) ⇌ (6R)-5,10-methenyltetrahydrofolate + NADPH  (intracellular)
   Genes: MMOB1600 or MetaCyc_GH6Y_167_MONOMER

7. 5,10-Methenyltetrahydrofolate 5-hydrolase (decyclizing), EC 3.5.4.9, 6.3.4.3
   H2O + (6R)-5,10-methenyltetrahydrofolate ⇌ H(+) + 10-formyltetrahydrofolate(2-)  (intracellular)
   Genes: MMOB1600 or MetaCyc_GH6Y_167_MONOMER

8. Formate:tetrahydrofolate ligase (ADP-forming), EC 3.5.4.9, 6.3.4.3
   ATP + formate + (6S)-5,6,7,8-tetrahydrofolate ⇌ 10-formyltetrahydrofolate(2-) + ADP + phosphate  (intracellular)
   Genes: MetaCyc_GH6Y_167_MONOMER

9. (S)-malate:NAD+ oxidoreductase, EC 1.1.1.299, 1.1.1.37, 1.1.1.38
   H(+) + NADH(2-) + oxaloacetate ⇌ NAD(+) + (S)-malate  (intracellular)
   Genes: MetaCyc_GH6Y_41_MONOMER

10. (S)-malate hydro-lyase (fumarate-forming), EC 4.2.1.2
   H2O + fumarate(2-) ⇌ (S)-malate  (intracellular)

11. 5-methyltetrahydrofolate:NAD+ oxidoreductase, EC 1.5.1.20
   H(+) + NADH(2-) + (6R)-5,10-methylenetetrahydrofolate ⇌ 5-methyltetrahydrofolate(2-) + NAD(+)  (intracellular)

12. citrate hydro-lyase (cis-aconitate-forming), EC 4.2.1.3, 4.2.1.4
   H2O + cis-aconitate(3-) ⇌ citrate  (intracellular)

Genes: MMOB1680, MetaCyc_GH6Y_175_MONOMER, MMOB1690, MetaCyc_GH6Y_176_MONOMER, MMOB1600, MetaCyc_GH6Y_167_MONOMER, MMOB1750, MMOB5800, MMOB5810, MMOB5820, MMOB5830, MMOB5840, MMOB3210, MetaCyc_GH6Y_41_MONOMER

Subsystem: Carbon fixation pathways in prokaryotes